factor 420 biosynthesis II (mycobacteria) in an organism or community that the file does not name
Subsystem of Leptolyngbya_sp.O-77 (paromita98/RECONSTRUCTION-OF-GENOME-SCALE-METABOLIC-MODEL), a genome-scale metabolic model of an organism or community that the file does not name. It holds 3 reactions and 2 genes.

reaction | equation | compartment | EC | gene rule | PMID
rxn16233_c0: 4-hydroxyphenylpyruvate:5-amino-6-(D-ribitylamino)uracil 4-hydroxybenzyltransferase | H2O + 2 S-Adenosyl-L-methionine + p-hydroxyphenylpyruvate + 4--1-D-Ribitylamino-5-aminouracil -> 2 H+ + NH3 + 2 L-Methionine + Oxalate + 2 5'-Deoxyadenosine + 7,8-didemethyl-8-hydroxy-5-deazariboflavin | cytosol | 2.5.1.147, 2.5.1.77, 4.3.1.32 | NZ_AP017367_1_4403479_4402550 or NZ_AP017367_1_608541_609650 | -
rxn42355_c0 | S-Adenosyl-L-methionine + L-Tyrosine + 4--1-D-Ribitylamino-5-aminouracil -> 2 H+ + L-Methionine + 5'-Deoxyadenosine + Iminoglycine + 1-({5-amino-5-[(4-hydroxyphenyl)methyl]-2,6-dioxo-1,2,5,6-tetrahydropyrimidin-4-yl}amino)-1-deoxy-D-ribitol | cytosol | 2.5.1.147, 2.5.1.77, 4.3.1.32 | NZ_AP017367_1_4403479_4402550 or NZ_AP017367_1_608541_609650 | -
rxn43368_c0 | S-Adenosyl-L-methionine + 1-({5-amino-5-[(4-hydroxyphenyl)methyl]-2,6-dioxo-1,2,5,6-tetrahydropyrimidin-4-yl}amino)-1-deoxy-D-ribitol -> NH3 + L-Methionine + 5'-Deoxyadenosine + 7,8-didemethyl-8-hydroxy-5-deazariboflavin | cytosol | 2.5.1.147, 2.5.1.77, 4.3.1.32 | NZ_AP017367_1_4403479_4402550 or NZ_AP017367_1_608541_609650 | -

Genes: NZ_AP017367_1_4403479_4402550, NZ_AP017367_1_608541_609650